Cardiolipin Biosynthesis CL(15:0/16:0/i-22:0/25:0) (SMP0204908)

Organism: Homo sapiens
Category: Metabolic

Summary:
Cardiolipin (CL) is an important component of the inner mitochondrial membrane where it constitutes about 20% of the total lipid composition. It is essential for the optimal function of numerous enzymes that are involved in mitochondrial energy metabolism (Wikipedia). Cardiolipin biosynthesis occurs mainly in the mitochondria, but there also exists an alternative synthesis route for CDP-diacylglycerol that takes place in the endoplasmic reticulum. This second route may supplement this pathway. All membrane-localized enzymes are coloured dark green in the image. First, dihydroxyacetone phosphate (or glycerone phosphate) from glycolysis is used by the cytosolic enzyme glycerol-3-phosphate dehydrogenase [NAD(+)] to synthesize sn-glycerol 3-phosphate. Second, the mitochondrial outer membrane enzyme glycerol-3-phosphate acyltransferase esterifies an acyl-group to the sn-1 position of sn-glycerol 3-phosphate to form 1-acyl-sn-glycerol 3-phosphate (lysophosphatidic acid or LPA). Third, the enzyme 1-acyl-sn-glycerol-3-phosphate acyltransferase converts LPA into phosphatidic acid (PA or 1,2-diacyl-sn-glycerol 3-phosphate) by esterifying an acyl-group to the sn-2 position of the glycerol backbone. PA is then transferred to the inner mitochondrial membrane to continue cardiolipin synthesis. Fourth, magnesium-dependent phosphatidate cytidylyltransferase catalyzes the conversion of PA into CDP-diacylglycerol. Fifth, CDP-diacylglycerol--glycerol-3-phosphate 3-phosphatidyltransferase synthesizes phosphatidylglycerophosphate (PGP). Sixth, phosphatidylglycerophosphatase and protein-tyrosine phosphatase dephosphorylates PGP to form phosphatidylglycerol (PG). Last, cardiolipin synthase catalyzes the synthesis of cardiolipin by transferring a phosphatidyl group from a second CDP-diacylglycerol to PG. It requires a divalent metal cation cofactor.

References:
PMID 16678169, PMID 21173190, PMID 22409430, PMID 18238778, PMID 16460752, PMID 24549054, PMID 7772607, PMID 14702039, PMID 17974005